# Cardiolipin Biosynthesis CL(a-13:0/i-22:0/a-21:0/i-16:0) (SMP0048559, PW049466)

Organism: Homo sapiens
Category: Disease

## Reactions
1. NADH + Dihydroxyacetone phosphate + Hydrogen Ion => NAD + Glycerol 3-phosphate; enzyme: Glycerol-3-phosphate dehydrogenase [NAD(+)], cytoplasmic (GPD1)
2. Anteisotridecanoyl-CoA + Glycerol 3-phosphate => Coenzyme A + LPA(a-13:0/0:0); enzyme: Glycerol-3-phosphate acyltransferase 1, mitochondrial (GPAM)
3. LPA(a-13:0/0:0) + Isodocosanoyl-CoA => Coenzyme A + PA(a-13:0/i-22:0); enzyme: 1-acyl-sn-glycerol-3-phosphate acyltransferase epsilon (AGPAT5)
4. Cytidine triphosphate + PA(a-13:0/i-22:0) => CDP-DG(a-13:0/i-22:0) + Pyrophosphate; enzyme: Phosphatidate cytidylyltransferase 2 (CDS2); EC 2.7.7.41
5. CDP-DG(a-13:0/i-22:0) + Glycerol 3-phosphate => PGP(a-13:0/i-22:0) + Cytidine monophosphate; enzyme: CDP-diacylglycerol--glycerol-3-phosphate 3-phosphatidyltransferase, mitochondrial (PGS1); EC 2.7.8.5
6. PGP(a-13:0/i-22:0) + Water => PG(a-13:0/i-22:0) + Phosphate; enzyme: Phosphatidylglycerophosphatase and protein-tyrosine phosphatase 1 (PTPMT1)
7. PG(a-13:0/i-22:0) + CDP-DG(a-21:0/i-16:0) => Cytidine monophosphate + CL(a-13:0/i-22:0/a-21:0/i-16:0); enzyme: Cardiolipin synthase (CRLS1)

## Linked pathways
Glycolysis via Dihydroxyacetone phosphate

## Proteins
Phosphatidate cytidylyltransferase 2 (CDS2, O95674); Cardiolipin synthase (CRLS1, Q9UJA2); CDP-diacylglycerol--glycerol-3-phosphate 3-phosphatidyltransferase, mitochondrial (PGS1, Q32NB8); Glycerol-3-phosphate acyltransferase 1, mitochondrial (GPAM, Q9HCL2); Glycerol-3-phosphate dehydrogenase [NAD(+)], cytoplasmic (GPD1, P21695); Phosphatidylglycerophosphatase and protein-tyrosine phosphatase 1 (PTPMT1, Q8WUK0); 1-acyl-sn-glycerol-3-phosphate acyltransferase epsilon (AGPAT5, Q9NUQ2)

## Metabolites
Anteisotridecanoyl-CoA; CDP-DG(a-13:0/i-22:0); CDP-DG(a-21:0/i-16:0); CL(a-13:0/i-22:0/a-21:0/i-16:0); Coenzyme A; Cytidine monophosphate; Cytidine triphosphate; Dihydroxyacetone phosphate; Glycerol 3-phosphate; Hydrogen Ion; Isodocosanoyl-CoA; LPA(a-13:0/0:0); NAD; NADH; PA(a-13:0/i-22:0); PG(a-13:0/i-22:0); PGP(a-13:0/i-22:0); Phosphate; Pyrophosphate; Water

## Summary
Cardiolipin (CL) is an important component of the inner mitochondrial membrane where it constitutes about 20% of the total lipid composition. It is essential for the optimal function of numerous enzymes that are involved in mitochondrial energy metabolism. (Wikipedia) Cardiolipin biosynthesis occurs mainly in the mitochondria, but there also exists an alternative synthesis route for CDP-diacylglycerol that takes place in the endoplasmic reticulum. This second route may supplement this pathway. All membrane-localized enzymes are coloured dark green in the image. First, dihydroxyacetone phosphate (or glycerone phosphate) from glycolysis is used by the cytosolic enzyme glycerol-3-phosphate dehydrogenase [NAD(+)] to synthesize sn-glycerol 3-phosphate. Second, the mitochondrial outer membrane enzyme glycerol-3-phosphate acyltransferase esterifies an acyl-group to the sn-1 position of sn-glycerol 3-phosphate to form 1-acyl-sn-glycerol 3-phosphate (lysophosphatidic acid or LPA). Third, the enzyme 1-acyl-sn-glycerol-3-phosphate acyltransferase converts LPA into phosphatidic acid (PA or 1,2-diacyl-sn-glycerol 3-phosphate) by esterifying an acyl-group to the sn-2 position of the glycerol backbone. PA is then transferred to the inner mitochondrial membrane to continue cardiolipin synthesis. Fourth, magnesium-dependent phosphatidate cytidylyltransferase catalyzes the conversion of PA into CDP-diacylglycerol. Fifth, CDP-diacylglycerol--glycerol-3-phosphate 3-phosphatidyltransferase synthesizes phosphatidylglycerophosphate (PGP). Sixth, phosphatidylglycerophosphatase and protein-tyrosine phosphatase dephosphorylates PGP to form phosphatidylglycerol (PG). Last, cardiolipin synthase catalyzes the synthesis of cardiolipin by transferring a phosphatidyl group from a second CDP-diacylglycerol to PG. It requires a divalent metal cation cofactor. Newly synthesized cardiolipins undergo remodeling, a process carried out by the enzyme tafazzin. A mutated tafazzin gene disrupts this post-synthetic remodeling and causes Barth syndrome (BTHS), an X-linked human disease (PMID: 16973164). BTHS patients seem to lack acyl specificity and consequently, many potential cardiolipin species can exist (PMID: 16226238).

## References
PMID 16678169, PMID 21173190, PMID 22409430, PMID 18238778, PMID 16460752, PMID 24549054, PMID 7772607, PMID 14702039, PMID 17974005